Pentose phosphate pathway in Bradyrhizobium icense
Subsystem of KBase model GCF_001693385.1, a genome-scale metabolic model of Bradyrhizobium icense. It holds 15 reactions and 22 genes.
The model file names no subsystems; reactions are grouped by the subsystem or pathway that their identifiers have in BiGG, VMH, KEGG or MetaCyc, so a group may be only a fragment of its pathway.

- ATP + D-Ribose ⇌ ADP + H+ + ribose-5-phosphate in the cytosol. ATP:D-ribose 5-phosphotransferase (EC 2.7.1.15), encoded by LMTR13_RS02485 and LMTR13_RS05240 and LMTR13_RS29015. KEGG R01051.
- ribose-5-phosphate ⇌ D-Ribulose5-phosphate in the cytosol. D-ribose-5-phosphate aldose-ketose-isomerase (EC 5.3.1.6), encoded by LMTR13_RS14650. KEGG R01056.
- D-Ribulose5-phosphate ⇌ D-Xylulose5-phosphate in the cytosol. D-Ribulose-5-phosphate 3-epimerase (EC 5.1.3.1), encoded by LMTR13_RS15635. KEGG R01529.
- Glyceraldehyde3-phosphate + Sedoheptulose7-phosphate ⇌ ribose-5-phosphate + D-Xylulose5-phosphate in the cytosol. Sedoheptulose-7-phosphate:D-glyceraldehyde-3-phosphate glycolaldehyde transferase (EC 2.2.1.1), encoded by (LMTR13_RS06335 and LMTR13_RS03850) or LMTR13_RS32315 or LMTR13_RS32320. KEGG R01641.
- ATP + ribose-5-phosphate ⇌ AMP + H+ + PRPP in the cytosol. ATP:D-ribose-5-phosphate diphosphotransferase (EC 2.7.6.1), encoded by LMTR13_RS33045. KEGG R01049.
- ADP + H+ + deoxyribose-5-phosphate ⇌ ATP + Thyminose in the cytosol. Deoxyribokinase (EC 2.7.1.15), encoded by LMTR13_RS02485 and LMTR13_RS05240 and LMTR13_RS29015. KEGG R02750.
- NADP + beta-D-Glucose 6-phosphate ⇌ NADPH + H+ + 6-phospho-D-glucono-1-5-lactone in the cytosol. beta-D-Glucose-6-phosphate:NADP+ 1-oxoreductase (EC 1.1.1.49), encoded by LMTR13_RS06645. KEGG R02736.
- H2O + 6-phospho-D-glucono-1-5-lactone → H+ + 6-Phospho-D-gluconate in the cytosol. 6-Phospho-D-glucono-1,5-lactone lactonohydrolase (EC 3.1.1.31), encoded by LMTR13_RS06640. KEGG R02035.
- NADP + 6-Phospho-D-gluconate → NADPH + CO2 + D-Ribulose5-phosphate in the cytosol. 6-Phospho-D-gluconate:NADP+ 2-oxidoreductase (decarboxylating) (EC 1.1.1.351, 1.1.1.44), encoded by LMTR13_RS06650. KEGG R01528.
- ATP + GLCN ⇌ ADP + H+ + 6-Phospho-D-gluconate in the cytosol. ATP:D-Gluconate 6-phosphotransferase (EC 2.7.1.12), encoded by LMTR13_RS06635. KEGG R01737.
- H2O + Gluconolactone → H+ + GLCN in the cytosol. D-Glucono-1,5-lactone lactonohydrolase (EC 3.1.1.17), encoded by LMTR13_RS28510 and LMTR13_RS31930 and LMTR13_RS06220 and LMTR13_RS29050. KEGG R01519.
- GLCN → H2O + 2-keto-3-deoxygluconate in the cytosol. D-gluconate hydro-lyase (2-dehydro-3-deoxy-D-gluconate-forming) (EC 4.2.1.140, 4.2.1.39), encoded by LMTR13_RS06840. KEGG R01538.
- ATP + 2-keto-3-deoxygluconate ⇌ ADP + H+ + 2-Keto-3-deoxy-6-phosphogluconate in the cytosol. ATP:2-dehydro-3-deoxy-D-gluconate 6-phosphotransferase (EC 2.7.1.178, 2.7.1.45), encoded by LMTR13_RS23440. KEGG R01541.
- 2-Keto-3-deoxy-6-phosphogluconate ⇌ Pyruvate + Glyceraldehyde3-phosphate in the cytosol. 2-dehydro-3-deoxy-D-gluconate-6-phosphate D-glyceraldehyde-3-phosphate-lyase (EC 4.1.2.-, 4.1.2.14), encoded by LMTR13_RS23435. KEGG R05605.
- Glyceraldehyde3-phosphate + Sedoheptulose7-phosphate ⇌ D-fructose-6-phosphate + D-Erythrose4-phosphate in the cytosol. sedoheptulose-7-phosphate:D-glyceraldehyde-3-phosphate glyceronetransferase (EC 2.2.1.2), encoded by LMTR13_RS06655. KEGG R08575.

Genes: LMTR13_RS06840, LMTR13_RS23435, LMTR13_RS14650, LMTR13_RS02485, LMTR13_RS05240, LMTR13_RS29015, LMTR13_RS23440, LMTR13_RS15635, LMTR13_RS06640, LMTR13_RS06655, LMTR13_RS33045, LMTR13_RS06650, LMTR13_RS06335, LMTR13_RS03850, LMTR13_RS32315, LMTR13_RS32320, LMTR13_RS06635, LMTR13_RS06645, LMTR13_RS28510, LMTR13_RS31930, LMTR13_RS06220, LMTR13_RS29050